Terpenoid backbone biosynthesis in Brucella anthropi ATCC 49188
Subsystem of KBase model GCF_000017405.1, a genome-scale metabolic model of Brucella anthropi ATCC 49188. It holds 12 reactions and 5 genes.
The model file names no subsystems; reactions are grouped by the subsystem or pathway that their identifiers have in BiGG, VMH, KEGG or MetaCyc, so a group may be only a fragment of its pathway.

- NADPH + H+ + 1-Hydroxy-2-methyl-2-butenyl 4-diphosphate -> H2O + NADP + DMAPP in the cytosol. dimethyallyl diphosphate:NADP+ oxidoreductase (EC 1.17.1.2), encoded by OANT_RS03060.
- Isopentenyldiphosphate + DMAPP -> PPi + H+ + Geranyldiphosphate in the cytosol. Dimethylallyl-diphosphate:isopentenyl-diphosphate (EC 2.5.1.1), encoded by OANT_RS05820.
- Isopentenyldiphosphate + Geranyldiphosphate -> PPi + H+ + Farnesyldiphosphate in the cytosol. Geranyl-diphosphate:isopentenyl-diphosphate geranyltrans-transferase (EC 2.5.1.10), encoded by OANT_RS05820.
- 8 Isopentenyldiphosphate + Farnesyldiphosphate <-> 8 PPi + 8 H+ + Bactoprenyl diphosphate in the cytosol. Undecaprenyl diphosphate synthase (EC 2.5.1.31), encoded by OANT_RS10550.
- 3 Isopentenyldiphosphate + Farnesyldiphosphate -> 3 PPi + 3 H+ + all-trans-Hexaprenyl diphosphate in the cytosol. (2E,6E)-farnesyl-diphosphate:isopentenyl-diphosphate farnesyltranstransferase (adding 3 isopentenyl units) (EC 2.5.1.83), no gene assigned.
- NADH + H+ + 1-Hydroxy-2-methyl-2-butenyl 4-diphosphate -> H2O + NAD + DMAPP in the cytosol. 1-hydroxy-2-methyl-2-(E)-butenyl 4-diphosphate reductase (dmpp) (EC 1.17.1.2), encoded by OANT_RS03060.
- NADH + H+ + 1-Hydroxy-2-methyl-2-butenyl 4-diphosphate -> H2O + NAD + Isopentenyldiphosphate in the cytosol. isopentenyl-diphosphate:NAD+ oxidoreductase (EC 1.17.1.2), encoded by OANT_RS03060.
- NADPH + H+ + 1-Hydroxy-2-methyl-2-butenyl 4-diphosphate -> H2O + NADP + Isopentenyldiphosphate in the cytosol. isopentenyl-diphosphate:NAD(P)+ oxidoreductase (EC 1.17.1.2), encoded by OANT_RS03060.
- NADPH + H+ + 1-deoxy-D-xylulose5-phosphate -> NADP + 2-C-methyl-D-erythritol4-phosphate in the cytosol. 1-Deoxy-D-xylulose-5-phosphate isomeroreductase (EC 1.1.1.267), no gene assigned.
- CTP + 2-C-methyl-D-erythritol4-phosphate <-> PPi + 4--cytidine5-diphospho-2-C-methyl-D-erythritol in the cytosol. CTP: 2-C-Methyl-D-erythritol 4-phosphate cytidylyltransferase (EC 2.7.7.60), encoded by OANT_RS10730.
- ATP + 4--cytidine5-diphospho-2-C-methyl-D-erythritol <-> ADP + H+ + 2-phospho-4--cytidine5-diphospho-2-C-methyl-D-erythritol in the cytosol. ATP:4-(Cytidine 5'-diphospho)-2-C-methyl-D-erythritol 2-phosphotransferase (EC 2.7.1.148), encoded by OANT_RS02670.
- 2-phospho-4--cytidine5-diphospho-2-C-methyl-D-erythritol <-> CMP + 2-C-methyl-D-erythritol2-4-cyclodiphosphate in the cytosol. 2-Phospho-4-(cytidine 5'-diphospho)-2-C-methyl-D-erythritol CMP-lyase (cyclizing) (EC 4.6.1.12), encoded by OANT_RS10730.